Path2Models BMID000000140441: Glycolysis / Gluconeogenesis
Organism: Chlamydophila caviae (strain GPIC)
27 reactions and 31 genes.
The model assigns no subsystems; reactions are grouped by the KEGG pathway of their KEGG reaction, so a group may be only a fragment of its pathway. Arrows are two-way because the pipeline did not curate directions.

reaction | equation | compartment | EC | gene rule | PMID
MNXR2184_i: D-fructose-1,6-bisphosphate D-glyceraldehyde-3-phosphate-lyase (glycerone-phosphate-forming) | D-fructofuranose 1,6-bisphosphate(4-) <-> D-glyceraldehyde 3-phosphate + glycerone phosphate | intracellular | 4.1.2.13 | CCA00499 or MetaCyc_GH8L_516_MONOMER | -
MNXR2549_i: D-glyceraldehyde-3-phosphate:NAD+ oxidoreductase (phosphorylating) | H(+) + NADH(2-) + 3-phosphonato-D-glyceroyl phosphate(4-) <-> D-glyceraldehyde 3-phosphate + NAD(+) + phosphate | intracellular | 1.2.1.12, 1.2.1.13, 1.2.1.59 | CCA00116 | -
MNXR5115_i: D-glyceraldehyde-3-phosphate aldose-ketose-isomerase | glycerone phosphate <-> D-glyceraldehyde 3-phosphate | intracellular | 5.3.1.1 | CCA00308 or MetaCyc_GH8L_323_MONOMER | -
MNXR2550_i: D-glyceraldehyde-3-phosphate:NADP+ oxidoreductase (phosphorylating) | H(+) + 3-phosphonato-D-glyceroyl phosphate(4-) + NADPH <-> NADP(+) + D-glyceraldehyde 3-phosphate + phosphate | intracellular | 1.2.1.13, 1.2.1.59 | CCA00116 or MetaCyc_GH8L_123_MONOMER | -
MNXR6972_i: D-glyceraldehyde 3-phosphate:NADP+ oxidoreductase | H2O + NADP(+) + D-glyceraldehyde 3-phosphate <-> 2 H(+) + 3-phospho-D-glycerate + NADPH | intracellular | 1.2.1.9 | MetaCyc_GH8L_123_MONOMER | -
MNXR4195_i: 2-Phospho-D-glycerate 2,3-phosphomutase | 3-phospho-D-glycerate <-> 2-phospho-D-glycerate | intracellular | 5.4.2.1, 5.4.2.4 | CCA00904 or MetaCyc_GH8L_942_MONOMER | -
MNXR1898_i: 2-phospho-D-glycerate hydro-lyase (phosphoenolpyruvate-forming) | H2O + phosphoenolpyruvate <-> 2-phospho-D-glycerate | intracellular | 4.2.1.11 | CCA00963 or MetaCyc_GH8L_1002_MONOMER | -
MNXR4189_i: ATP:3-phospho-D-glycerate 1-phosphotransferase | 3-phosphonato-D-glyceroyl phosphate(4-) + ADP <-> 3-phospho-D-glycerate + ATP | intracellular | 2.7.2.3 | CCA00061 or MetaCyc_GH8L_67_MONOMER | -
MNXR60456_i: enzyme N6-(dihydrolipoyl)lysine:NAD+ oxidoreductase | H(+) + NADH(2-) + Enzyme N6-(lipoyl)lysine <-> dihydrolipoylprotein + NAD(+) | intracellular | 1.8.1.4 | CCA00933 or CCA00218 or CCA00420 or CCA00421 or CCA00324 or CCA00476 or CCA00477 or CCA00478 | -
MNXR15075_i: acetyl-CoA:enzyme N6-(dihydrolipoyl)lysine S-acetyltransferase | dihydrolipoylprotein + acetyl-CoA(4-) <-> CoA + [Dihydrolipoyllysine-residue acetyltransferase] S-acetyldihydrolipoyllysine | intracellular | 2.3.1.12 | CCA00476 or CCA00477 or CCA00478 or CCA00933 | -
MNXR59470_i: R03270 | H(+) + [Dihydrolipoyllysine-residue acetyltransferase] S-acetyldihydrolipoyllysine + Thiamine diphosphate <-> 2-Hydroxyethyl-ThPP + Enzyme N6-(lipoyl)lysine | intracellular | 1.2.4.1 | CCA00477 or CCA00478 or CCA00476 or CCA00933 | -
MNXR59103_i: pyruvate:thiamin diphosphate acetaldehydetransferase (decarboxylating) | H(+) + H(+) + pyruvate + Thiamine diphosphate <-> CO(2) + 2-Hydroxyethyl-ThPP | intracellular | 1.2.4.1, 2.2.1.6, 4.1.1.1 | CCA00477 or CCA00478 or CCA00476 or CCA00933 or MetaCyc_GH8L_494_MONOMER or MetaCyc_GH8L_495_MONOMER | -
MNXR55831_i: GTP:oxaloacetate carboxy-lyase (adding GTP;phosphoenolpyruvate-forming) | H(+) + oxaloacetate + GTP <-> CO(2) + GDP(2-) + phosphoenolpyruvate | intracellular | 4.1.1.32 | CCA00916 or MetaCyc_GH8L_954_MONOMER | -
MNXR57656_i: ITP:oxaloacetate carboxy-lyase (adding ITP; phosphoenolpyruvate-forming) | H(+) + CO(2) + phosphoenolpyruvate + IDP <-> ITP(3-) + oxaloacetate | intracellular | 4.1.1.32, 4.1.1.49 | CCA00916 | -
MNXR4383_i: ATP:oxaloacetate carboxy-lyase (transphosphorylating;phosphoenolpyruvate-forming) | CO(2) + ADP + phosphoenolpyruvate <-> ATP + oxaloacetate | intracellular | 4.1.1.49 | CCA00916 | -
MNXR56605_i: pyruvate:ferredoxin 2-oxidoreductase (CoA-acetylating) | H(+) + CO(2) + reduced ferredoxin + acetyl-CoA(4-) <-> CoA + oxidized ferredoxin + pyruvate | intracellular | 1.2.7.-, 1.2.7.1 | CCA00476 or CCA00477 or CCA00478 or CCA00933 | -
MNXR4545_i: ATP:pyruvate 2-O-phosphotransferase | pyruvate + ATP <-> H(+) + ADP + phosphoenolpyruvate | intracellular | 2.7.1.40 | CCA00675 or CCA00121 or MetaCyc_GH8L_701_MONOMER | -
MNXR3215_i: (S)-Lactate:NAD+ oxidoreductase | H(+) + NADH(2-) + pyruvate <-> (S)-lactate + NAD(+) | intracellular | 1.1.1.27 | - | -
MNXR39694_i: ATP:D-fructose-6-phosphate 1-phosphotransferase | H(+) + D-fructofuranose 1,6-bisphosphate(4-) + ADP <-> ATP + beta-D-fructofuranose 6-phosphate(2-) | intracellular | 2.7.1.11 | CCA00608 | -
MNXR35757_i: alpha-D-Glucose 6-phosphate ketol-isomerase | beta-D-fructofuranose 6-phosphate(2-) <-> alpha-D-glucose 6-phosphate(2-) | intracellular | 5.3.1.9 | CCA00736 or MetaCyc_GH8L_765_MONOMER | -
MNXR6501_i: alpha-D-Glucose 6-phosphate ketol-isomerase | alpha-D-glucose 6-phosphate(2-) <-> beta-D-glucose 6-phosphate(2-) | intracellular | 5.1.3.15, 5.3.1.9 | CCA00736 | -
MNXR31472_i: D-glucose-6-phosphate aldose-ketose-isomerase | beta-D-fructofuranose 6-phosphate(2-) <-> beta-D-glucose 6-phosphate(2-) | intracellular | 5.3.1.9 | CCA00736 or MetaCyc_GH8L_765_MONOMER | -
MNXR5673_i: ATP:beta-D-glucose 6-phosphotransferase | H(+) + beta-D-glucose 6-phosphate(2-) + ADP <-> beta-D-glucose + ATP | intracellular | 2.7.1.1, 2.7.1.2 | - | -
MNXR6549_i: D-glucose 1-epimerase | beta-D-glucose <-> alpha-D-glucose | intracellular | 5.1.3.3 | - | -
MNXR34277_i: alpha-D-Glucose 1-phosphate 1,6-phosphomutase | alpha-D-glucose 6-phosphate(2-) <-> alpha-D-glucose 1-phosphate(2-) | intracellular | 5.4.2.10, 5.4.2.2, 5.4.2.5, 5.4.2.6, 5.4.2.8 | MetaCyc_GH8L_359_MONOMER | -
MNXR39683_i: D-Fructose-1,6-bisphosphate 1-phosphohydrolase | H2O + D-fructofuranose 1,6-bisphosphate(4-) <-> beta-D-fructofuranose 6-phosphate(2-) + phosphate | intracellular | 3.1.3.11 | CCA00608 | -
MNXR39702_i: ADP:D-fructose-6-phosphate 1-phosphotransferase | H(+) + AMP + D-fructofuranose 1,6-bisphosphate(4-) <-> ADP + beta-D-fructofuranose 6-phosphate(2-) | intracellular | 2.7.1.146 | CCA00608 | -

Genes: CCA00499, MetaCyc_GH8L_516_MONOMER, CCA00477, CCA00478, CCA00476, CCA00933, MetaCyc_GH8L_494_MONOMER, MetaCyc_GH8L_495_MONOMER, CCA00675, CCA00121, MetaCyc_GH8L_701_MONOMER, CCA00963, MetaCyc_GH8L_1002_MONOMER, CCA00904, MetaCyc_GH8L_942_MONOMER, CCA00116, CCA00308, MetaCyc_GH8L_323_MONOMER, CCA00608, CCA00736, MetaCyc_GH8L_765_MONOMER, CCA00218, CCA00420, CCA00421, CCA00324, CCA00061, MetaCyc_GH8L_67_MONOMER, CCA00916, MetaCyc_GH8L_954_MONOMER, MetaCyc_GH8L_123_MONOMER, MetaCyc_GH8L_359_MONOMER